Alternate Carbon Metabolism in Paenibacillus stellifer
Subsystem of KBase model GCF_000758685.1, a genome-scale metabolic model of Paenibacillus stellifer. It holds 7 reactions and 12 genes.
The model file names no subsystems; reactions are grouped by the subsystem or pathway that their identifiers have in BiGG, VMH, KEGG or MetaCyc, so a group may be only a fragment of its pathway.

reaction | equation | compartment | EC | gene rule | PMID
Lactose galactohydrolase | H2O + LACT <=> D-Glucose + Galactose | cytosol | 3.2.1.108, 3.2.1.23 | PSTEL_RS22740 and PSTEL_RS22710 and PSTEL_RS03100 and PSTEL_RS03690 and PSTEL_RS13605 and PSTEL_RS22650 and PSTEL_RS18285 and PSTEL_RS03680 | -
Maltodextrin glucosidase (maltopentaose) | H2O + Maltopentaose <=> D-Glucose + Maltotetraose | cytosol | - | PSTEL_RS20125 | -
Maltodextrin glucosidase (maltohexaose) | H2O + Maltohexaose <=> D-Glucose + Maltopentaose | cytosol | - | PSTEL_RS20125 | -
Maltodextrin glucosidase (maltotetraose) | H2O + Maltotetraose <=> D-Glucose + Amylotriose | cytosol | - | PSTEL_RS20125 | -
Maltodextrin glucosidase (maltoheptaose) | H2O + Maltoheptaose <=> D-Glucose + Maltohexaose | cytosol | - | PSTEL_RS20125 | -
D-Mannitol-1-phosphate:NAD+ 5-oxidoreductase | NAD + D-mannitol-1-phosphate <=> NADH + H+ + D-fructose-6-phosphate | cytosol | 1.1.1.17 | PSTEL_RS10885 | -
Arbutin 6-phosphate glucohydrolase | H2O + Arbutin-6P <=> D-glucose-6-phosphate + Quinol | cytosol | 3.2.1.86 | PSTEL_RS21765 and PSTEL_RS23830 | -